Pentose phosphate pathway in Propionibacterium acidifaciens DSM 21887
Subsystem of EMBL GEMs Propionibacterium acidifaciens DSM 21887, a genome-scale metabolic model of Propionibacterium acidifaciens DSM 21887. It holds 11 reactions and 16 genes.
The model file names no subsystems; reactions are grouped by the subsystem or pathway that their identifiers have in BiGG, VMH, KEGG or MetaCyc, so a group may be only a fragment of its pathway.

1. 2-dehydro-3-deoxy-phosphogluconate aldolase (EDA), EC 4.1.2.55
   2-Dehydro-3-deoxy-D-gluconate 6-phosphate -> Glyceraldehyde 3-phosphate + Pyruvate  (cytosol)
   Genes: EGX94_RS13185

2. Transaldolase (TALA), EC 2.2.1.2
   Glyceraldehyde 3-phosphate + Sedoheptulose 7-phosphate <-> D-Erythrose 4-phosphate + D-Fructose 6-phosphate  (cytosol)
   Genes: WP_028707205.1

3. Sedoheptulose 1,7-bisphosphate D-glyceraldehyde-3-phosphate-lyase (FBA3), EC 4.1.2.13
   Sedoheptulose 1,7-bisphosphate <-> Dihydroxyacetone phosphate + D-Erythrose 4-phosphate  (cytosol)
   Genes: EGX94_RS04640 or WP_028707017.1 or WP_028707135.1

4. Transketolase (TKT2), EC 2.2.1.1
   D-Erythrose 4-phosphate + D-Xylulose 5-phosphate <-> D-Fructose 6-phosphate + Glyceraldehyde 3-phosphate  (cytosol)
   Genes: WP_028706989.1 or (WP_028706211.1 and WP_051245334.1)

5. Transketolase (TKT1), EC 2.2.1.1
   Alpha-D-Ribose 5-phosphate + D-Xylulose 5-phosphate <-> Glyceraldehyde 3-phosphate + Sedoheptulose 7-phosphate  (cytosol)
   Genes: WP_028706989.1 or (WP_028706211.1 and WP_051245334.1)

6. Phosphofructokinase (s7p) (PFK_3), EC 2.7.1.11
   ATP + Sedoheptulose 7-phosphate -> ADP + H+ + Sedoheptulose 1,7-bisphosphate  (cytosol)
   Genes: WP_028706504.1 or WP_028706558.1

7. Glucose 6-phosphate dehydrogenase (G6PDH2r), EC 1.1.1.49
   D-Glucose 6-phosphate + NADP+ <-> 6-phospho-D-glucono-1,5-lactone + H+ + NADPH  (cytosol)
   Genes: zwf

8. 6-phosphogluconolactonase (PGL), EC 3.1.1.31
   6-phospho-D-glucono-1,5-lactone + H2O -> 6-Phospho-D-gluconate + H+  (cytosol)
   Genes: WP_028706728.1

9. Phosphogluconate dehydrogenase (GND), EC 1.1.1.44
   6-Phospho-D-gluconate + NADP+ -> CO2 + NADPH + D-Ribulose 5-phosphate  (cytosol)
   Genes: gnd

10. Ribulose 5-phosphate 3-epimerase (RPE), EC 5.1.3.1
   D-Ribulose 5-phosphate <-> D-Xylulose 5-phosphate  (cytosol)
   Genes: WP_028706064.1

11. Ribose-5-phosphate isomerase (RPI), EC 5.3.1.6
   Alpha-D-Ribose 5-phosphate <-> D-Ribulose 5-phosphate  (cytosol)
   Genes: rpiB or WP_028706260.1